Achromobacter xylosoxidans GCA_001707475.1 (cristalzucsd/Achromobacter_xylosoxidans): Exchange and demand reactions
Organism: Achromobacter xylosoxidans
356 reactions.

Boundary reactions, extracellular, both ways: Phosphate; CO2; Iron (Fe3+); H+; Manganese; Succinate; Fe2+; Zinc; Magnesium; Calcium; Nickel; Copper; Selenate; Co2+; H2O; Molybdate; Sulfate; Ammonium; Potassium; Sodium; Chloride; O2; Tungstate; Selenite.

Boundary reactions, extracellular, leaves the system: L-Methionine; L-Methionine Sulfoxide; N-Acetyl-D-glucosamine; Cellobiose; L-Carnitine; Hypoxanthine; L-Isoleucine; Choline; L-Lactate; L-Leucine; D-Gluconate; Nitrate; Ornithine; L-Glutamine; L-Proline; Glycerol; D-Mannose; Adenine; 4-Aminobutanoate; Acetate; 2-Oxoglutarate; L-Alanine; L-Arginine; L-Aspartate; Pyruvate; Thymidine; D-Ribose; L-Tyrosine; Cytidine; Deoxycytidine; Fumarate; D-Sorbitol; L-Glutamate; Guanine; Biotin; Putrescine; Spermidine; Thymine; Xanthosine; D-Glucose; Allantoin; Uracil; L-Valine; Xanthine; Deoxyguanosine; L-Arabinose; D-Fructose; D-Galactose; D-Xylose; Deoxyuridine; Formate; Glycine; Hydrogen; L-Lysine; L-Serine; Thiamin; L-Tryptophan; Deoxyinosine; FMN; Oxidized glutathione; Trimethylamine N-oxide; Acetaldehyde; Melibiose; Sucrose; Trehalose; Hexadecenoate (n-C16:1); D-Lactate; Tetradecenoate (n-C14:1); Hydrogen sulfide; Reduced glutathione; Meso-2,6-Diaminoheptanedioate; N-Acetylneuraminate; AMP; Dihydroxyacetone; L-Fucose; D-Methionine; L-tartrate; Taurine; Maltopentaose; D-Glyceraldehyde; D-Glucuronate; NMN; Urea; D-Fructose 6-phosphate; L-Rhamnose; Tetradecanoate (n-C14:0); Glycolate; D-Glucose 6-phosphate; 2-Dehydro-3-deoxy-D-gluconate; S-Methyl-L-methionine; D-Galactarate; L-Idonate; Indole; 3-hydroxycinnamic acid; Acetoacetate; N-Acetyl-D-mannosamine; D-Galacturonate; Adenosine; Inosine; Glycerol 3-phosphate; Butyrate (n-C4:0); Lactose; Octadecanoate (n-C18:0); Cob(I)alamin; Nicotinate; Deoxyadenosine; D-Serine; D-Glucosamine 6-phosphate; 1,5-Diaminopentane; Octadecenoate (n-C18:1); Cyanate; D-Galactonate; Glycine betaine; Sulfite; L-Ascorbate; Beta-Alanine; Agmatine; Myo-Inositol hexakisphosphate; Phosphonate; Hexanoate (n-C6:0); L-Lyxose; N-Acetylmuramate; Decanoate (n-C10:0); D-Allose; Octanoate (n-C8:0); Gamma-butyrobetaine; L-Xylulose; GDP; GTP; Trimethylamine; D-Fructuronate; Maltotriose; Cobinamide; Aerobactin; Coprogen; Methane; Adenosylcobalamin; Propionate (n-C3:0); Nitric oxide; Flavin adenine dinucleotide oxidized; Methanol; Fe(III)dicitrate; Fe(III)hydroxamate; Ferrichrome; Fe-enterobactin; Generic ferrioxamine-Fe-III; 3 AMP; Guanosine 3 phosphate; 3 UMP; (R)-Glycerate.

Boundary reactions, extracellular, leaves the system: (enterobacterial common antigen)x4 core oligosaccharide lipid A; D-Malate; Mercury charged 2; Protoheme; Methanesulfonate; 2',3'-Cyclic AMP; 2',3'-Cyclic GMP; 2',3'-Cyclic UMP; Sulfoacetate; Butanesulfonate; Ethanesulfonate; Tyramine; IMP; Fe(III)hydoxamate, unloaded; 2,3-diaminopropionate; Cadmium; Enterochelin; Ferrichrome minus Fe(III); Cys Gly; N,N'-diacetylchitobiose; GMP; Hydrogen peroxide; UMP; Pyridoxamine; Fructoselysine; Phosphoethanolamine KDO(2)-lipid (A); Hepta-acylated core oligosaccharide lipid A (E. coli); Ethanolamine; Hexadecanoate (n-C16:0); D-Glucarate; D-Alanine; D-Mannitol; Maltose; (R)-Pantothenate; L-Asparagine; Citrate; L-Malate; D-Glucosamine; Myo-Inositol; L-Phenylalanine; L-Threonine; Uridine; Dodecanoate (n-C12:0); Alpha-D-Ribose 5-phosphate; Glycerol 2-phosphate; Hepta-acylated KDO(2)-lipid (A); CMP; Maltohexaose; Cytosine; Ethanol; Sn-Glycero-3-phosphoethanolamine; Phenylacetaldehyde; L-Histidine; Dimethyl sulfoxide; (S)-Propane-1,2-diol; Phenylpropanoate; N-Acetyl-D-glucosamine 1-phosphate; Galactitol; D-Glucuronate 1-phosphate; L-Threonine O-3-phosphate; Formaldehyde; Pyridoxine; N-Acetyl-D-galactosamine; Sulfur dioxide; Dimethyl sulfide; N-Acetyl-D-galactosamine 1-phosphate; Hydrogen cyanide; Phosphotyrosine; UDP-N-acetyl-D-glucosamine; UDP-N-acetyl-D-galactosamine; UDPglucose; UDPgalactose; UDP-D-glucuronate; 1,4-alpha-D-glucan; O-Phospho-L-serine; Xanthosine 5'-phosphate; DAMP; DIMP C10H12N4O7P; Isethionic acid; Arsenite; Thiocyanate; Ferric 2,3-dihydroxybenzoylserine; Ferroxamine minus Fe(3); Sn-Glycero-3-phosphocholine; Glycerophosphoglycerol; Sn-Glycero-3-phospho-1-inositol; Glycerophosphoserine; Phenethylamine; 3,4-Dihydroxyphenylacetaldehyde; L-Cysteine; Guanosine; Orotate; 2(alpha-D-Mannosyl)-D-glycerate; L-methionine-R-sulfoxide; DGMP; 4-Hydroxyphenylacetaldehyde; 3-(3-hydroxy-phenyl)propionate; D-Mannose 6-phosphate; Thiosulfate; Nitrous oxide; Maltotetraose; D-Alanyl-D-alanine; DTMP; Lipoate; Pyridoxal; D-Glucose 1-phosphate; L-Prolinylglycine; Beta D-Galactose; DUMP; (R)-Propane-1,2-diol; Superoxide anion; Alpha-D-Galactose 1-phosphate; DCMP; 2',3'-Cyclic CMP; 3 CMP; Urate; Shikimate; Coprogen unloaded (no Fe(III)); Silver; D-Cysteine; O-Acetyl-L-serine; Cu+; Aerobactin minus Fe3; Dopamine; D-tartrate; L-Galactonate; L-Homoserine; D-Carnitine; L-alanine-D-glutamate-meso-2,6-diaminoheptanedioate-D-alanine; 5-Dehydro-D-gluconate; L-alanine-D-glutamate-meso-2,6-diaminoheptanedioate; Psicoselysine; N-Acetyl-D-glucosamine(anhydrous)N-Acetylmuramic acid; Propanal; L-alanine-D-glutamate; 5-Methylthio-D-ribose; L-alanine-L-glutamate; Tetracycline; Minocycline; Arbutin; D-Xylonate; (2R,4S)-2-methyl-2,3,3,4-tetrahydroxytetrahydrofuran; Doxorubicin; 2,3-Dihydroxypropane-1-sulfonate; Cesium ion; Fusidic acid; Methylphosphonic acid; Chloramphenicol; Novobiocin; 2 Deoxy D glucose.

Boundary reactions, extracellular, leaves the system: Sulphoquinovose; 4-aminobenzoyl-glutamate; Rifampin; 1-O-methyl-Beta-D-glucuronate; Quinate; 3-Hydroxypropanoate; 2-Oxobutanoate; Glyoxylate; Glycogen; Gamma-glutamyl-gamma aminobutyric acid; 4-Hydroxybenzoate; Oxalate; N-Acetyl-L-glutamate; D-Glutamate; L-Citrulline; Hydroxylamine; Gly asp L; Gly glu L; L alanylglycine; Gly pro L; Ala L asp L; Ala Gln; Ala L glu L; Ala His; Ala Leu; Ala L Thr L; Gly asn L; Gly Gln; Gly Met; Met L ala L.

Boundary reactions, cytoplasm, leaves the system: Uracil.

Boundary reactions, extracellular, closed by default: Nitrite.